One subsystem of DF (cumbof/muODE), a genome-scale metabolic model of an organism or community that the file does not name: 4 reactions and 1 gene.

1. L-serine ammonia-lyase, EC 4.3.1.19
   L-Serine → Pyruvate + NH3  (cytosol)
   Genes: CP102279_1_31

2. L-Serine hydro-lyase (deaminating), EC 4.3.1.17
   L-Serine ⇌ H2O + Dehydroalanine  (cytosol)
   Genes: CP102279_1_31

3. 2-Aminoacrylate aminohydrolase, EC 4.3.1.17
   H2O + Dehydroalanine → Pyruvate + NH3  (cytosol)
   Genes: CP102279_1_31

4. 2-iminopropanoate deaminase, EC 3.5.99.10
   H2O + 2-iminiopropanoate → Pyruvate + NH3  (cytosol)

Subsystem: L-serine degradation